Threonine and Lysine Metabolism in Shigella flexneri 2a (genome 42897.100)
Subsystem of BiGGr 42897_100, a genome-scale metabolic model of Shigella flexneri 2a (genome 42897.100). It holds 19 reactions and 24 genes.
The model file names no subsystems; reactions are grouped by the subsystem or pathway that their identifiers have in BiGG, VMH, KEGG or MetaCyc, so a group may be only a fragment of its pathway.

1. succinyl-diaminopimelate desuccinylase (SDPDS), EC 3.5.1.18
   H2O + N-(3-carboxylatopropionyl)-LL-2,6-diaminopimelate(2-) -> (2S,6S)-2,6-diaminopimelic acid dizwitterion + succinate(2-)  (cytosol)
   Genes: FHLAOEJC_01426

2. diaminopimelate epimerase (DAPE), EC 5.1.1.7
   (2S,6S)-2,6-diaminopimelic acid dizwitterion <-> meso-2,6-diaminopimelic acid dizwitterion  (cytosol)
   Genes: FHLAOEJC_00143

3. diaminopimelate decarboxylase (DAPDC), EC 4.1.1.20
   meso-2,6-diaminopimelic acid dizwitterion + hydron -> CO2 + L-lysinium(1+)  (cytosol)
   Genes: FHLAOEJC_01060

4. lysine 2,3-aminomutase (LYSAM), EC 5.4.3.2
   L-lysinium(1+) <-> (3S)-3,6-diammoniohexanoate  (cytosol)
   Genes: FHLAOEJC_04476

5. lysine decarboxylase (LYSDC), EC 4.1.1.18
   hydron + L-lysinium(1+) -> cadaverine(2+) + CO2  (cytosol)
   Genes: FHLAOEJC_04156

6. homoserine kinase (HSK), EC 2.7.1.39
   ATP(4-) + L-homoserine -> ADP(3-) + hydron + O-phosphonato-L-homoserine(2-)  (cytosol)
   Genes: FHLAOEJC_04330

7. aspartate kinase (ASPK), EC 2.7.2.4
   L-aspartate(1-) + ATP(4-) <-> 4-phosphonato-L-aspartic acid(2-) + ADP(3-)  (cytosol)
   Genes: FHLAOEJC_04331 or FHLAOEJC_04792 or FHLAOEJC_04597

8. aspartate-semialdehyde dehydrogenase (ASAD), EC 1.2.1.11
   L-aspartic acid 4-semialdehyde + NADP(3-) + phosphate <-> 4-phosphonato-L-aspartic acid(2-) + hydron + NADPH(4-)  (cytosol)
   Genes: FHLAOEJC_00417

9. dihydrodipicolinate reductase (NADPH) (DHDPRy), EC 1.3.1.26
   (S)-2,3-dihydrodipicolinate(2-) + hydron + NADPH(4-) -> NADP(3-) + (S)-2,3,4,5-tetrahydrodipicolinate(2-)  (cytosol)
   Genes: FHLAOEJC_04306

10. homoserine dehydrogenase (NADPH) (HSDy), EC 1.1.1.3
   L-homoserine + NADP(3-) <-> L-aspartic acid 4-semialdehyde + hydron + NADPH(4-)  (cytosol)
   Genes: FHLAOEJC_04792 or FHLAOEJC_04331

11. dihydrodipicolinate synthase (DHDPS)
   L-aspartic acid 4-semialdehyde + pyruvate -> (S)-2,3-dihydrodipicolinate(2-) + 2 H2O + hydron  (cytosol)
   Genes: FHLAOEJC_01418

12. L-allo-threonine dehydrogenase (ATHRDHr), EC 1.1.1.381
   L-allothreonine zwitterion + NADP(3-) <-> L-2-amino-3-oxobutanoic acid + hydron + NADPH(4-)  (cytosol)
   Genes: FHLAOEJC_02504

13. L-2-amino-3-oxobutanoate decarboxylation (spontaneous) (AOBUTDs), EC 1.1.1.381
   L-2-amino-3-oxobutanoic acid + hydron -> ammonioacetone + CO2  (cytosol)
   Genes: none (spontaneous)

14. aminopropanol dehydrogenase reversible (APPLDHr), EC 1.1.1.75, 2.3.1.37
   ammonioacetone + hydron + NADH(2-) <-> (2R)-2-hydroxypropylammonium + NAD(1-)  (cytosol)
   Genes: FHLAOEJC_04785

15. tetrahydrodipicolinate succinylase (THDPS), EC 2.3.1.117
   H2O + succinyl-CoA(5-) + (S)-2,3,4,5-tetrahydrodipicolinate(2-) -> coenzyme A(4-) + L-2-succinylamino-6-oxoheptanedioate(3-)  (cytosol)
   Genes: FHLAOEJC_04176

16. succinyldiaminopimelate transaminase (SDPTA), EC 2.6.1.17
   2-oxoglutarate(2-) + N-(3-carboxylatopropionyl)-LL-2,6-diaminopimelate(2-) <-> L-glutamate(1-) + L-2-succinylamino-6-oxoheptanedioate(3-)  (cytosol)
   Genes: FHLAOEJC_00496 or FHLAOEJC_02802 or FHLAOEJC_02595 or FHLAOEJC_01236 or FHLAOEJC_03332

17. phospho-L-threonine phosphatase (periplasmic) (PTHRpp), EC 3.1.3
   H2O + O-phosphonato-L-threonine(2-) -> phosphate + L-threonine zwitterion  (periplasm)
   Genes: FHLAOEJC_04630 or FHLAOEJC_04096

18. L-allo-Threonine Aldolase (THRA2)
   L-allothreonine zwitterion -> acetaldehyde + glycine  (cytosol)
   Genes: FHLAOEJC_01334 or FHLAOEJC_03438

19. Threonine aldolase (THRA), EC 4.1.2.48, 4.1.2.5
   L-threonine zwitterion -> acetaldehyde + glycine  (cytosol)
   Genes: FHLAOEJC_01334 or FHLAOEJC_03438